A KEGG organism pathway
Organism: Mesorhizobium sp. PAMC28654 (Prokaryotes > Bacteria > Alphaproteobacteria > Mesorhizobium)
The steps and any description are KEGG's general ones. This genome's genes are matched to them by orthology.
Only part of this genome's gene assignments is listed here.

## Interactions and regulation (reference wiring, genes placed by orthology)
Key: -> activation, -| inhibition, => induced expression, =| repressed expression, --- binding, -+- dissociation, ..> indirect effect, -/- lost interaction, ... state change.
clpX -| LGH82_25585 [cpdR]

## Genes
lon (LGH82_07730): ATP-dependent Lon protease [K01338; EC 3.4.21.53]
dnaA (LGH82_14365): chromosomal replication initiator protein [K02313]
murG (LGH82_32440): UDP-N-acetylglucosamine--N-acetylmuramyl-(pentapeptide) pyrophosphoryl-undecaprenol N-acetylglucosamine transferase [K02563; EC 2.4.1.227]
ftsZ (LGH82_11945): cell division protein FtsZ [K03531]
ftsZ (LGH82_32470): cell division protein FtsZ [K03531]
clpX (LGH82_07735): ATP-dependent Clp protease ATP-binding subunit ClpX [K03544]
ftsW (LGH82_32435): peptidoglycan glycosyltransferase [K03588; EC 2.4.99.28]
LGH82_04510: HAMP domain-containing histidine kinase [K07716; EC 2.7.13.3]
LGH82_10030: PAS domain-containing protein [K07716; EC 2.7.13.3]
rseP (LGH82_02795): regulator of sigma E protease [K11749; EC 3.4.24.-]
LGH82_25585: response regulator [K13589]

The pathway described above: Cell cycle - Caulobacter - Mesorhizobium sp. PAMC28654
KEGG pathway mesi04112
Class: Cellular Processes > Cell growth and death
